One subsystem of GCA_029023865.1 (dienerlab/2026_strain_course), a genome-scale metabolic model of an organism or community that the file does not name: 8 reactions and 14 genes.

1. ATP phosphohydrolase (protein-secreting), EC 7.6.2.2
   H2O + ATP => Phosphate + H+ + ADP  (cytosol)
   Genes: CP118969_1_626 or CP118969_1_1165 or CP118969_1_1238 or CP118969_1_1552 or CP118969_1_1613 or CP118969_1_423 or CP118969_1_696 or CP118969_1_697

2. ATP phosphohydrolase (disaccharide-importing), EC 7.5.2.1
   H2O [cytosol] + ATP [cytosol] + Amylotriose [extracellular space] => Phosphate [cytosol] + H+ [cytosol] + ADP [cytosol] + Amylotriose [cytosol]
   Genes: CP118969_1_1165 or CP118969_1_423

3. alpha-amylase, EC 3.2.1.1
   Starch <=> Dextrin  (cytosol)
   Genes: CP118969_1_1266 or CP118969_1_740 or CP118969_1_742 or CP118969_1_743 or CP118969_1_942

4. alpha or beta glcosidase (acting on maltotridecaose), EC 3.2.1.1
   Maltotridecaose-e0 + 6 H2O => D-Glucose + 6 Maltose  (extracellular space)
   Genes: CP118969_1_1266 or CP118969_1_740 or CP118969_1_742 or CP118969_1_743 or CP118969_1_942

5. Maltose-ABC transport, EC 3.6.3.18, 3.6.3.19, 3.A.1.1.-
   H2O [cytosol] + ATP [cytosol] + Maltose [extracellular space] => Phosphate [cytosol] + H+ [cytosol] + Maltose [cytosol] + ADP [cytosol]
   Genes: CP118969_1_1165 or CP118969_1_423 or CP118969_1_738

6. alpha or beta glcosidase (acting on maltooctaose), EC 3.2.1.1
   3 H2O + Maltooctaose-e0 => 4 Maltose  (extracellular space)
   Genes: CP118969_1_1266 or CP118969_1_740 or CP118969_1_742 or CP118969_1_743 or CP118969_1_942

7. alpha or beta glcosidase (acting on maltohexose), EC 3.2.1.1
   2 H2O + Maltohexaose-e0 => 3 Maltose  (extracellular space)
   Genes: CP118969_1_1266 or CP118969_1_740 or CP118969_1_742 or CP118969_1_743 or CP118969_1_942

8. alpha or beta glcosidase (acting on maltoundecaose), EC 3.2.1.1
   5 H2O + Maltoundecaose-e0 => D-Glucose + 5 Maltose  (extracellular space)
   Genes: CP118969_1_1266 or CP118969_1_740 or CP118969_1_742 or CP118969_1_743 or CP118969_1_942

Subsystem: EXC-STARCH-N27